One subsystem of Path2Models BMID000000142838, a genome-scale metabolic model of Neisseria meningitidis serogroup A (strain WUE 2594): 2 reactions and 2 genes.
The model assigns no subsystems; reactions are grouped by the KEGG pathway of their KEGG reaction, so a group may be only a fragment of its pathway. Arrows are two-way because the pipeline did not curate directions.

- H(+) + NADH(2-) + 1-naphthaldehyde <-> (1-naphthyl)methanol + NAD(+) in the intracellular. 1-hydroxymethylnaphthalene:NAD+ oxidoreductase (EC 1.1.1.1), encoded by NMAA_0389 or NMAA_1035.
- H(+) + NADH(2-) + 2-naphthaldehyde <-> (2-naphthyl)methanol + NAD(+) in the intracellular. (2-naphthyl)methanol:NAD+ oxidoreductase (EC 1.1.1.1, 1.1.1.90), encoded by NMAA_0389 or NMAA_1035.

Genes: NMAA_0389, NMAA_1035

Subsystem: Naphthalene degradation